One subsystem of 60133.73 (emmamglass/ProbioticsAndWomensHealth), a genome-scale metabolic model of Prevotella pallens: 14 reactions and 14 genes.
The model file names no subsystems; reactions are grouped by the subsystem or pathway that their identifiers have in BiGG, VMH, KEGG or MetaCyc, so a group may be only a fragment of its pathway.
Gene identifiers with a prefix, such as pit:PIN17_A1073, appear to be sequence matches in KEGG and can belong to other species.

1. 7-carboxy-7-carbaguanine:ammonia ligase (ADP-forming), EC 6.3.4.20
   2-amino-4-oxo-4,7-dihydro-3H-pyrrolo[2,3-d]pyrimidine-5-carboxylate + ATP + NH3 → 7-Cyano-7-deazaguanine + H2O + ADP + Phosphate + H+  (cytosol)
   Genes: pit:PIN17_A1073

2. Gtp 8,9-Hydrolase, EC 3.5.4.16
   H2O + GTP → Formamidopyrimidine nucleoside triphosphate + H+  (cytosol)
   Genes: hmr:Hipma_1247 or pit:PIN17_A1905 or wsu:WS2117

3. Formamidopyrimidine Nucleoside Triphosphate Amidohydrolase, EC 3.5.4.16
   H2O + Formamidopyrimidine nucleoside triphosphate ⇌ Formate + 2,5-Diaminopyrimidine nucleoside triphosphate + H+  (cytosol)
   Genes: hmr:Hipma_1247 or pit:PIN17_A1905 or wsu:WS2117

4. 2,5-Diaminopyrimidine Nucleoside Triphosphate Mutase, EC 3.5.4.16
   2,5-Diaminopyrimidine nucleoside triphosphate ⇌ 2,5-Diamino-6-(5'-triphosphoryl-3',4'-trihydroxy-2'-oxopentyl)- amino-4-oxopyrimidine  (cytosol)
   Genes: hmr:Hipma_1247 or pit:PIN17_A1905 or wsu:WS2117

5. 2-Amino-4-Hydroxy-6-(Erythro-1,2,3-Trihydroxypropyl) Dihydropteridine Triphosphate Hydrolase, EC 3.5.4.16
   2,5-Diamino-6-(5'-triphosphoryl-3',4'-trihydroxy-2'-oxopentyl)- amino-4-oxopyrimidine → 7,8-Dihydroneopterin 3'-triphosphate + H2O  (cytosol)
   Genes: hmr:Hipma_1247 or pit:PIN17_A1905 or wsu:WS2117

6. 2-Amino-4-Hydroxy-6-(Erythro-1,2,3-Trihydroxypropyl) Dihydropteridine Triphosphate Phosphohydrolase (Alkaline Optimum), EC 3.1.3.1
   3 H2O + 7,8-Dihydroneopterin 3'-triphosphate → 3 Phosphate + 2 H+ + Dihydroneopterin  (cytosol)
   Genes: llm:llmg_1854

7. Dihydroneopterin Aldolase, EC 4.1.2.25
   Dihydroneopterin ⇌ Glycolaldehyde + 6-hydroxymethyl dihydropterin  (cytosol)
   Genes: pit:PIN17_A1881

8. 2-amino-4-hydroxy-6-hydroxymethyldihydropteridine diphosphokinase, EC 2.7.6.3
   ATP + 6-hydroxymethyl dihydropterin ⇌ AMP + 2-Amino-4-hydroxy-6-hydroxymethyl-7-8-dihydropteridinediphosphate + 2 H+  (cytosol)
   Genes: pit:PIN17_A1889 or pit:PIN17_A1921

9. (2-amino-4-hydroxy-7,8-dihydropteridin-6-yl)methyl-diphosphate:4-aminobenzoate 2-amino-4-hydroxydihydropteridine-6-methenyltransferase, EC 2.5.1.15
   ABEE + 2-Amino-4-hydroxy-6-hydroxymethyl-7-8-dihydropteridinediphosphate → PPi + Dihydropteroate  (cytosol)
   Genes: pit:PIN17_A0637

10. 7,8-dihydrofolate synthetase, EC 6.3.2.12, 6.3.2.17
   Dihydropteroate + ATP + L-Glutamate → Dihydrofolate + ADP + Phosphate + H+  (cytosol)
   Genes: pit:PIN17_A1570

11. 2-Amino-4-hydroxy-6-hydroxymethyl-7,8-dihydropteridine:4-, EC 2.5.1.15
   ABEE + 6-hydroxymethyl dihydropterin ⇌ H2O + Dihydropteroate  (cytosol)
   Genes: pit:PIN17_A0637

12. Molybdenum Cofactor Biosynthesis Protein 1, EC 4.1.99.18
   H2O + GTP → 8-amino-2,12,12-trihydroxy-4,4a,5a,6,9,10,11,11a,12,12a-decahydro-[1,3,2]dioxaphosphinino[4',5':5,6]pyrano[3,2-g]pteridine 2-oxide + PPi + H+  (cytosol)
   Genes: efs:EFS1_1219 or alq:C7Y71_004665

13. Aminodeoxychorismate Synthase, EC 2.6.1.85
   L-Glutamine + Chorismate ⇌ L-Glutamate + ADC  (cytosol)
   Genes: pit:PIN17_A1353

14. Aminodeoxychorismate Lyase, EC 4.1.3.38
   ADC → ABEE + Pyruvate + H+  (cytosol)
   Genes: pit:PIN17_A1352

Subsystem: Folate biosynthesis